1262882.0 (lanl/friendlyNets): Pantothenate and CoA biosynthesis
Organism: Eubacterium sp. CAG:180
9 reactions and 7 genes.
The model file names no subsystems; reactions are grouped by the subsystem or pathway that their identifiers have in BiGG, VMH, KEGG or MetaCyc, so a group may be only a fragment of its pathway.

1. CoA:apo-[acyl-carrier-protein] pantetheinephosphotransferase (rxn06023_c0), EC 2.7.8.-, 2.7.8.7
   apo-ACP + CoA ⇌ Adenosine 3-5-bisphosphate + ACP  (cytosol)
   Genes: CCY90681.1

2. ATP:pantothenate 4'-phosphotransferase (rxn12510_c0), EC 2.7.1.33
   PAN + ATP → 4-phosphopantothenate + ADP + H+  (cytosol)
   Genes: CCY90307.1

3. ATP:pantothenate 4'-phosphotransferase (rxn03047_c0), EC 2.7.1.33
   N-Pantothenoylcysteine + ATP → (R)-4'-Phosphopantothenoyl-L-cysteine + ADP + H+  (cytosol)
   Genes: CCY90307.1

4. (R)-Pantoate:NADP+ 2-oxidoreductase (rxn01790_c0), EC 1.1.1.169
   Pantoate + NADP ⇌ 2-Dehydropantoate + NADPH + H+  (cytosol)
   Genes: CCY90633.1

5. ATP:pantothenate 4'-phosphotransferase (rxn02128_c0), EC 2.7.1.33, 2.7.1.34
   Pantetheine + ATP → ADP + H+ + Phosphopantetheine  (cytosol)
   Genes: CCY90307.1

6. ATP:pantetheine-4'-phosphate adenylyltransferase (rxn02175_c0), EC 2.7.7.3
   Phosphopantetheine + ATP → PPi + Dephospho-CoA  (cytosol)
   Genes: CCY92874.1

7. ATP:dephospho-CoA 3'-phosphotransferase (rxn00100_c0), EC 2.7.1.24
   Dephospho-CoA + ATP → ADP + CoA + H+  (cytosol)
   Genes: CCY90939.1

8. 2,3-Dihydroxy-3-methylbutanoate:NADP+ oxidoreductase (isomerizing) (rxn02186_c0), EC 1.1.1.86
   ALCTT + NADPH + H+ ⇌ NADP + 2,3-Dihydroxy-isovalerate  (cytosol)
   Genes: CCY92275.1

9. 2,3-Dihydroxy-3-methylbutanoate hydro-lyase (rxn00898_c0), EC 4.2.1.9
   2,3-Dihydroxy-isovalerate → 3-Methyl-2-oxobutanoate + H2O  (cytosol)
   Genes: CCY92278.1